One subsystem of bin66.mdl (vicru93/Community-scale-metabolic-modelling-in-AD), a genome-scale metabolic model of an organism or community that the file does not name: 3 reactions and 6 genes.
The model file names no subsystems; reactions are grouped by the subsystem or pathway that their identifiers have in BiGG, VMH, KEGG or MetaCyc, so a group may be only a fragment of its pathway.

1. 1D-myo-Inositol 1-phosphate phosphohydrolase, EC 3.1.3.25
   H2O + Inositol 1-phosphate => Phosphate + L-Inositol  (cytosol)
   Genes: bin66.fa_assembly.RAST.CDS.483_mRNA and bin66.fa_assembly.RAST.CDS.483

2. 1D-myo-Inositol 4-phosphate phosphohydrolase, EC 3.1.3.25
   H2O + Inositol 4-phosphate => Phosphate + L-Inositol  (cytosol)
   Genes: bin66.fa_assembly.RAST.CDS.483_mRNA and bin66.fa_assembly.RAST.CDS.483

3. 2,4,6/3,5-Pentahydroxycyclohexanone hydro-lyase, EC 4.2.1.44
   2-Inosose => H2O + DKDI  (cytosol)
   Genes: bin66.fa_assembly.RAST.CDS.1171_mRNA and bin66.fa_assembly.RAST.CDS.1354 and bin66.fa_assembly.RAST.CDS.1171 and bin66.fa_assembly.RAST.CDS.1354_mRNA

Genes: bin66.fa_assembly.RAST.CDS.483_mRNA, bin66.fa_assembly.RAST.CDS.483, bin66.fa_assembly.RAST.CDS.1171_mRNA, bin66.fa_assembly.RAST.CDS.1354, bin66.fa_assembly.RAST.CDS.1171, bin66.fa_assembly.RAST.CDS.1354_mRNA

Subsystem: Inositol phosphate metabolism